Biotin metabolism in Homo sapiens
Subsystem of ecModel_batch (SysBioChalmers/EnzymeConstrained_humanModels), a genome-scale metabolic model of Homo sapiens. It holds 14 reactions and 3 genes.

reaction | equation | compartment | EC | gene rule | PMID
(No1) | biocytin [nucleus] + H2O [nucleus] + 0.00072464 prot_P43251 [extracellular] → biotin [nucleus] + lysine [nucleus] | several | - | BTD | -
(No1) | biocytin + H2O + 0.00072464 prot_P43251 → biotin + lysine | extracellular | - | BTD | -
HMR_7669 | m00185c + lysine → apoC-lys + H+ + H2O | cytosol | - | - | -
(No1) | apoC-lys [cytosol] + biotinyl-5-AMP [cytosol] + 0.1634 prot_P50747 [extracellular] → AMP [cytosol] + apoC-lys [cytosol] + H+ [cytosol] | several | - | HLCS | -
HMR_7671 | apoC-lys + H2O → m00185c + biocytin | cytosol | 3.4.-.- | - | -
(No1) | biocytin [cytosol] + H2O [cytosol] + 0.00072464 prot_P43251 [extracellular] → biotin [cytosol] + lysine [cytosol] | several | - | BTD | -
(No1) | ATP [cytosol] + biotin [cytosol] + H+ [cytosol] + 6.1728e-10 prot_P50747 [extracellular] → biotinyl-5-AMP [cytosol] + PPi [cytosol] | several | - | HLCS | -
(No1) | apoC-lys [cytosol] + ATP [cytosol] + HCO3- [cytosol] + 0.0017921 prot_O00763 [extracellular] → ADP [cytosol] + carboxybiotin-carboxyl-carrier [cytosol] + Pi [cytosol] | several | - | ACACB | -
(No1) | acetyl-CoA [cytosol] + carboxybiotin-carboxyl-carrier [cytosol] + H+ [cytosol] + 2.354e-05 prot_O00763 [extracellular] → apoC-lys [cytosol] + malonyl-CoA [cytosol] | several | - | ACACB | -
Apocarboxylase Formation, Mitochondrial | lysine + m00185m → H+ + H2O + apoC-lys | mitochondria | - | - | -
Holocarboxylase Synthestase (Biotin Protein Ligase), Mitochondrial (No1) | apoC-lys [mitochondria] + biotinyl-5-AMP [mitochondria] + 0.1634 prot_P50747 [extracellular] → AMP [mitochondria] + H+ [mitochondria] + apoC-lys [mitochondria] | several | - | HLCS | -
Proteolysis of ApoC-Lys-Biotin, Mitochondrial | H2O + apoC-lys → m00185m + biocytin | mitochondria | - | - | -
Biotinidase (Biotin), Mitochondrial (No1) | H2O [mitochondria] + biocytin [mitochondria] + 0.00072464 prot_P43251 [extracellular] → lysine [mitochondria] + biotin [mitochondria] | several | - | BTD | -
Biotin-[Acetyl Coenzyme A-Carboxylase] Ligase, Mitochondrial (No1) | ATP [mitochondria] + H+ [mitochondria] + biotin [mitochondria] + 6.1728e-10 prot_P50747 [extracellular] → PPi [mitochondria] + biotinyl-5-AMP [mitochondria] | several | - | HLCS | -